One subsystem of AGORA2 Salmonella enterica subsp enterica serovar Enteritidis str CDC 2010K 1791, a genome-scale metabolic model of Salmonella enterica subsp enterica serovar Enteritidis str CDC 2010K 1791, version 2.01: 11 reactions and 21 genes.

1. formamidase, EC 3.5.1.49
   Formamide + H2O => Formate + Ammonium  (cytosol)

2. Formate Dehydrogenase, EC 1.2.1.2
   Formate + NAD+ => CO2 + NADH  (cytosol)
   Genes: SEEE1791_RS35865 or (SEEE1791_RS0123370 or SEEE1791_RS0123365) or SEEE1791_RS35860 or SEEE1791_RS31440 or SEEE1791_RS31430 or SEEE1791_RS31435 or SEEE1791_RS31450

3. Glyoxylate synthase, reversible, EC 2.3.3.9
   CoA + H+ + L-malate <=> Acetyl-CoA + glyoxylate + H2O  (cytosol)
   Genes: 886728.3.3958_44.peg

4. glyoxalate carboligase, EC 4.1.1.47
   2 glyoxylate + H+ => 2-Hydroxy-3-oxopropanoate + CO2  (cytosol)
   Genes: SEEE1791_RS44740

5. hydroxypyruvate isomerase, EC 5.3.1.22
   3-hydroxypyruvate <=> 2-Hydroxy-3-oxopropanoate  (cytosol)
   Genes: SEEE1791_RS29660 or SEEE1791_RS44735

6. tartronate semialdehyde reductase irreversible
   2-Hydroxy-3-oxopropanoate + H+ + NADH => D-glycerate + NAD+  (cytosol)
   Genes: SEEE1791_RS44730 or SEEE1791_RS26445

7. tartronate semialdehyde reductase, NADP, EC 1.1.1.60
   2-Hydroxy-3-oxopropanoate + H+ + NADPH <=> D-glycerate + NADP+  (cytosol)
   Genes: SEEE1791_RS26445 or SEEE1791_RS44730

8. Glyoxylate Oxidase
   glyoxylate + H2O + NAD+ => 2 H+ + NADH + oxalate(2-)  (cytosol)
   Genes: SEEE1791_RS30760

9. lacaldehyde reductase (S-propane-1,2-diol forming), EC 1.1.1.77
   H+ + (S)-lactaldehyde + NADH <=> (S)-propane-1,2-diol + NAD+  (cytosol)
   Genes: SEEE1791_RS29975

10. Phosphoglycolate Phosphatase, EC 3.1.3.18
   2-phosphonatoglycolate(3-) + H2O => glycolate + phosphate  (cytosol)
   Genes: SEEE1791_RS28175

11. L(+)-tartrate dehydratase, EC 4.2.1.32
   L-tartrate => H2O + Oxaloacetate  (cytosol)
   Genes: SEEE1791_RS25935 or (SEEE1791_RS42960 or SEEE1791_RS46530 or SEEE1791_RS25930)

Genes: SEEE1791_RS35865, SEEE1791_RS0123370, SEEE1791_RS0123365, SEEE1791_RS35860, SEEE1791_RS31440, SEEE1791_RS31430, SEEE1791_RS31435, SEEE1791_RS31450, SEEE1791_RS44740, SEEE1791_RS30760, 886728.3.3958_44.peg, SEEE1791_RS29660, SEEE1791_RS44735, SEEE1791_RS29975, SEEE1791_RS28175, SEEE1791_RS25935, SEEE1791_RS42960, SEEE1791_RS46530, SEEE1791_RS25930, SEEE1791_RS44730, SEEE1791_RS26445

Subsystem: Glyoxylate and dicarboxylate metabolism